Cardiolipin Biosynthesis CL(16:1(9Z)/18:0/20:1(11Z)/20:1(11Z)) (SMP0098808, PW099831)

Organism: Drosophila melanogaster
Category: Metabolite Pathway / Metabolic

Description
Cardiolipin (CL) is an important component of the inner mitochondrial membrane where it constitutes about 20% of the total lipid composition. It is essential for the optimal function of numerous enzymes that are involved in mitochondrial energy metabolism (Wikipedia). Cardiolipin biosynthesis occurs mainly in the mitochondria, but there also exists an alternative synthesis route for CDP-diacylglycerol that takes place in the endoplasmic reticulum. This second route may supplement this pathway. All membrane-localized enzymes are coloured dark green in the image. First, dihydroxyacetone phosphate (or glycerone phosphate) from glycolysis is used by the cytosolic enzyme glycerol-3-phosphate dehydrogenase [NAD(+)] to synthesize sn-glycerol 3-phosphate. Second, the mitochondrial outer membrane enzyme glycerol-3-phosphate acyltransferase esterifies an acyl-group to the sn-1 position of sn-glycerol 3-phosphate to form 1-acyl-sn-glycerol 3-phosphate (lysophosphatidic acid or LPA). Third, the enzyme 1-acyl-sn-glycerol-3-phosphate acyltransferase converts LPA into phosphatidic acid (PA or 1,2-diacyl-sn-glycerol 3-phosphate) by esterifying an acyl-group to the sn-2 position of the glycerol backbone. PA is then transferred to the inner mitochondrial membrane to continue cardiolipin synthesis. Fourth, magnesium-dependent phosphatidate cytidylyltransferase catalyzes the conversion of PA into CDP-diacylglycerol. Fifth, CDP-diacylglycerol--glycerol-3-phosphate 3-phosphatidyltransferase synthesizes phosphatidylglycerophosphate (PGP). Sixth, phosphatidylglycerophosphatase and protein-tyrosine phosphatase dephosphorylates PGP to form phosphatidylglycerol (PG). Last, cardiolipin synthase catalyzes the synthesis of cardiolipin by transferring a phosphatidyl group from a second CDP-diacylglycerol to PG. It requires a divalent metal cation cofactor.

Reactions
1. NADH + Dihydroxyacetone phosphate + Hydrogen Ion => NAD + Glycerol 3-phosphate; enzyme: Glycerol-3-phosphate dehydrogenase [NAD(+)], cytoplasmic (Gpdh)
2. Palmitoleyl-CoA + Glycerol 3-phosphate => Coenzyme A + LPA(16:1(9Z)/0:0); enzyme: BcDNA.GH07066 (mino)
3. Stearoyl-CoA + LPA(16:1(9Z)/0:0) => Coenzyme A + PA(16:1(9Z)/18:0); enzyme: 1-acyl-sn-glycerol-3-phosphate acyltransferase (Agpat1)
4. Transport: PA(16:1(9Z)/18:0) [Mitochondrial Outer Membrane] => PA(16:1(9Z)/18:0) [Mitochondrial Inner Membrane]
5. PA(16:1(9Z)/18:0) + Cytidine triphosphate => Pyrophosphate + CDP-DG(16:1(9Z)/18:0); enzyme: Phosphatidate cytidylyltransferase (CdsA-RA); EC 2.7.7.41
6. CDP-DG(16:1(9Z)/18:0) + Glycerol 3-phosphate => PGP(16:1(9Z)/18:0) + Cytidine monophosphate; enzyme: CDP-diacylglycerol--glycerol-3-phosphate 3-phosphatidyltransferase (PL D); EC 2.7.8.5
7. PGP(16:1(9Z)/18:0) + Water => PG(16:1(9Z)/18:0) + Phosphate; enzyme: Phosphatidylglycerophosphatase and protein-tyrosine phosphatase 1 (PTPMT1)
8. PG(16:1(9Z)/18:0) + CDP-DG(20:1(11Z)/20:1(11Z)) => Cytidine monophosphate + CL(16:1(9Z)/18:0/20:1(11Z)/20:1(11Z)); enzyme: Probable cardiolipin synthase (CMP-forming) (CLS)

Linked pathways
Glycolysis via Dihydroxyacetone phosphate

Proteins
Phosphatidate cytidylyltransferase (CdsA-RA, B6IDT4); BcDNA.GH07066 (mino, Q9Y137); 1-acyl-sn-glycerol-3-phosphate acyltransferase (Agpat1, Q9VYJ4); Glycerol-3-phosphate dehydrogenase [NAD(+)], cytoplasmic (Gpdh, Q9VML0); CDP-diacylglycerol--glycerol-3-phosphate 3-phosphatidyltransferase (PL D, Q9VE36); Phosphatidylglycerophosphatase and protein-tyrosine phosphatase 1 (PTPMT1, Q9VCI6); Probable cardiolipin synthase (CMP-forming) (CLS, Q9VBN4)

Metabolites
CDP-DG(16:1(9Z)/18:0); CDP-DG(20:1(11Z)/20:1(11Z)); CL(16:1(9Z)/18:0/20:1(11Z)/20:1(11Z)); Coenzyme A; Cytidine monophosphate; Cytidine triphosphate; Dihydroxyacetone phosphate; Glycerol 3-phosphate; Hydrogen Ion; LPA(16:1(9Z)/0:0); NAD; NADH; PA(16:1(9Z)/18:0); PG(16:1(9Z)/18:0); PGP(16:1(9Z)/18:0); Palmitoleyl-CoA; Phosphate; Pyrophosphate; Stearoyl-CoA; Water

References
PMID 21676256, PMID 22409430, PMID 21985965, PMID 10731132, PMID 12537568, PMID 12537572